Nucleotide sugar metabolism in Escherichia coli 2851500
Subsystem of AGORA2 Escherichia coli 2851500, a genome-scale metabolic model of Escherichia coli 2851500, version 2.01. It holds 6 reactions and 16 genes.

1. GTP:alpha-D-glucose-1-phosphate guanylyltransferase (AGPGT)
   D-Glucose 1-phosphate + GTP + H+ → GDP-glucose + Diphosphate  (cytosol)
   Genes: WP_000011596.1 or EC2851500_RS06035

2. CDP-3,6-dideoxy-D-glucose 2-epimerase (DDOGE)
   CDP-3,6-dideoxy-D-glucose ⇌ CDP-3,6-dideoxy-D-mannose  (cytosol)
   Genes: EC2851500_RS22195 or WP_000866670.1

3. ADP:glucose-1-phosphate adenylyltransferase (G1PAT)
   ADP + D-Glucose 1-phosphate + H+ ⇌ ADP alpha-D-glucoside(2-) + phosphate  (cytosol)
   Genes: WP_001090347.1

4. Glucose-1-Phosphate Thymidylyltransferase (G1PTT), EC 2.7.7.24
   dTTP + D-Glucose 1-phosphate + H+ → dTDP-glucose(2-) + Diphosphate  (cytosol)
   Genes: WP_001398069.1 or EC2851500_RS12165 or WP_000676083.1 or EC2851500_RS22210 or EC2851500_RS02910

5. DTDPglucose 4, 6-Dehydratase (TDPGDH), EC 4.2.1.46
   dTDP-glucose(2-) → dTDP-4-dehydro-6-deoxy-alpha-D-glucose(2-) + H2O  (cytosol)
   Genes: EC2851500_RS12170 or WP_000699447.1 or EC2851500_RS22205 or WP_001226604.1

6. ATP:D-ribose-5-phosphate 1-phosphotransferase (R5PPT)
   ATP + alpha-D-Ribose 5-phosphate ⇌ ADP + H+ + D-Ribose 1,5-bisphosphate  (cytosol)
   Genes: WP_001713299.1 or EC2851500_RS07780

Genes: WP_000011596.1, EC2851500_RS06035, EC2851500_RS22195, WP_000866670.1, WP_001090347.1, WP_001398069.1, EC2851500_RS12165, WP_000676083.1, EC2851500_RS22210, EC2851500_RS02910, WP_001713299.1, EC2851500_RS07780, EC2851500_RS12170, WP_000699447.1, EC2851500_RS22205, WP_001226604.1